Methylocystis (asaldivar93/cobra): genome-scale metabolic model of an organism or community that the file does not name
File Meis.xml in the GitHub repository asaldivar93/cobra.

The model has 1302 reactions, 1173 metabolites and 2784 genes. Metabolites by compartment: cytosol 1025, extracellular 97, periplasm 47, intramembrane 4.
The model file names no subsystems; reactions are grouped by the subsystem or pathway that their identifiers have in BiGG, VMH, KEGG or MetaCyc, so a group may be only a fragment of its pathway.

Subsystems (reactions, genes):
- Reactions with no subsystem: 1070, 2517
- Transport: 125, 275
- Exchange and demand reactions: 107, 0

Biomass reaction _BIOMASS: 0.740446 Amino_Acids + 0.740446 FAME + 0.740446 Phospholipids + 0.740446 Intracellular_Metabolites + 0.740446 Cofactors + 0.740446 Peptidoglycan + 0.740446 RNA + 0.740446 DNA + 0.740446 Carbohydrates + 0.0063 ATP + 0.0063 H2O + 0.001 Nicotinamide adenine dinucleotide phosphate - reduced + 0.002 Nicotinamide adenine dinucleotide - reduced => biomass + 0.0063 ADP + 0.0063 Phosphate + 0.00774352 PROTON + 0.001 Nicotinamide adenine dinucleotide phosphate + 0.002 Nicotinamide adenine dinucleotide